Cardiolipin Biosynthesis CL(15:0/18:1(11Z)/18:1(11Z)/22:1(13Z)) (SMP0098067, PW099090)

Organism: Drosophila melanogaster
Category: Metabolite Pathway / Metabolic

Summary
Cardiolipin (CL) is an important component of the inner mitochondrial membrane where it constitutes about 20% of the total lipid composition. It is essential for the optimal function of numerous enzymes that are involved in mitochondrial energy metabolism (Wikipedia). Cardiolipin biosynthesis occurs mainly in the mitochondria, but there also exists an alternative synthesis route for CDP-diacylglycerol that takes place in the endoplasmic reticulum. This second route may supplement this pathway. All membrane-localized enzymes are coloured dark green in the image. First, dihydroxyacetone phosphate (or glycerone phosphate) from glycolysis is used by the cytosolic enzyme glycerol-3-phosphate dehydrogenase [NAD(+)] to synthesize sn-glycerol 3-phosphate. Second, the mitochondrial outer membrane enzyme glycerol-3-phosphate acyltransferase esterifies an acyl-group to the sn-1 position of sn-glycerol 3-phosphate to form 1-acyl-sn-glycerol 3-phosphate (lysophosphatidic acid or LPA). Third, the enzyme 1-acyl-sn-glycerol-3-phosphate acyltransferase converts LPA into phosphatidic acid (PA or 1,2-diacyl-sn-glycerol 3-phosphate) by esterifying an acyl-group to the sn-2 position of the glycerol backbone. PA is then transferred to the inner mitochondrial membrane to continue cardiolipin synthesis. Fourth, magnesium-dependent phosphatidate cytidylyltransferase catalyzes the conversion of PA into CDP-diacylglycerol. Fifth, CDP-diacylglycerol--glycerol-3-phosphate 3-phosphatidyltransferase synthesizes phosphatidylglycerophosphate (PGP). Sixth, phosphatidylglycerophosphatase and protein-tyrosine phosphatase dephosphorylates PGP to form phosphatidylglycerol (PG). Last, cardiolipin synthase catalyzes the synthesis of cardiolipin by transferring a phosphatidyl group from a second CDP-diacylglycerol to PG. It requires a divalent metal cation cofactor.

Reactions and transport
1. NADH + Dihydroxyacetone phosphate + Hydrogen Ion => NAD + Glycerol 3-phosphate; catalyst: Glycerol-3-phosphate dehydrogenase [NAD(+)], cytoplasmic (Gpdh)
2. Pentadecanoyl-CoA + Glycerol 3-phosphate => Coenzyme A + LPA(15:0/0:0); catalyst: BcDNA.GH07066 (mino)
3. LPA(15:0/0:0) + cis-Vaccenoyl-CoA => Coenzyme A + PA(15:0/18:1(11Z)); catalyst: 1-acyl-sn-glycerol-3-phosphate acyltransferase (Agpat1)
4. Transport: PA(15:0/18:1(11Z)) [Mitochondrial Outer Membrane] => PA(15:0/18:1(11Z)) [Mitochondrial Inner Membrane]
5. Cytidine triphosphate + PA(15:0/18:1(11Z)) => Pyrophosphate + CDP-DG(15:0/18:1(11Z)); catalyst: Phosphatidate cytidylyltransferase (CdsA-RA); EC 2.7.7.41
6. Glycerol 3-phosphate + CDP-DG(15:0/18:1(11Z)) => Cytidine monophosphate + PGP(15:0/18:1(11Z)); catalyst: CDP-diacylglycerol--glycerol-3-phosphate 3-phosphatidyltransferase (PL D); EC 2.7.8.5
7. Water + PGP(15:0/18:1(11Z)) => PG(15:0/18:1(11Z)) + Phosphate; catalyst: Phosphatidylglycerophosphatase and protein-tyrosine phosphatase 1 (PTPMT1)
8. CDP-DG(18:1(11Z)/22:1(13Z)) + PG(15:0/18:1(11Z)) => Cytidine monophosphate + CL(15:0/18:1(11Z)/18:1(11Z)/22:1(13Z)); catalyst: Probable cardiolipin synthase (CMP-forming) (CLS)

Linked pathways
Glycolysis via Dihydroxyacetone phosphate

Proteins
Phosphatidate cytidylyltransferase (CdsA-RA, B6IDT4); BcDNA.GH07066 (mino, Q9Y137); 1-acyl-sn-glycerol-3-phosphate acyltransferase (Agpat1, Q9VYJ4); Glycerol-3-phosphate dehydrogenase [NAD(+)], cytoplasmic (Gpdh, Q9VML0); CDP-diacylglycerol--glycerol-3-phosphate 3-phosphatidyltransferase (PL D, Q9VE36); Phosphatidylglycerophosphatase and protein-tyrosine phosphatase 1 (PTPMT1, Q9VCI6); Probable cardiolipin synthase (CMP-forming) (CLS, Q9VBN4)

Metabolites
CDP-DG(15:0/18:1(11Z)); CDP-DG(18:1(11Z)/22:1(13Z)); CL(15:0/18:1(11Z)/18:1(11Z)/22:1(13Z)); Coenzyme A; Cytidine monophosphate; Cytidine triphosphate; Dihydroxyacetone phosphate; Glycerol 3-phosphate; Hydrogen Ion; LPA(15:0/0:0); NAD; NADH; PA(15:0/18:1(11Z)); PG(15:0/18:1(11Z)); PGP(15:0/18:1(11Z)); Pentadecanoyl-CoA; Phosphate; Pyrophosphate; Water; cis-Vaccenoyl-CoA

References
PMID 21676256, PMID 22409430, PMID 21985965, PMID 10731132, PMID 12537568, PMID 12537572